One subsystem of recon3d_qflux (kemplab/FBA-pipeline), a genome-scale metabolic model of Homo sapiens: 5 reactions and 2 genes.

1. UDP-D-Glucuronate Decarboxylase, Golgi Apparatus, EC 4.1.1.35
   H+ + Uridine-5'-Diphosphate-Glucuronate => CO2 + Uridine-5'-Diphosphate-Alpha-D-Xylose  (Golgi apparatus)
   Genes: UXS1

2. Glucose-1-Phosphate Thymidylyltransferase, EC 2.7.7.24
   H+ + D-Glucose 1-Phosphate + Deoxythymidine-5'-Triphosphate => Diphosphate + Deoxythymidine-5'Diphosphate-Glucose  (cytosol)

3. DTDPglucose 4, 6-Dehydratase, EC 4.2.1.46
   Deoxythymidine-5'Diphosphate-Glucose => H2O + Deoxythymidine-5'Diphosphate-4-Dehydro-6-Deoxy-Alpha-D-Glucose  (cytosol)
   Genes: TGDS

4. DTDP-4-Dehydrorhamnose 3, 5-Epimerase, EC 5.1.3.13
   Deoxythymidine-5'Diphosphate-4-Dehydro-6-Deoxy-Alpha-D-Glucose => Dtdp-4-Dehydro-6-Deoxy-L-Mannose  (cytosol)

5. DTDP-4-Dehydrorhamnose Reductase, EC 1.1.1.133
   H+ + NADPH + Dtdp-4-Dehydro-6-Deoxy-L-Mannose => NADP+ + Dtdp-L-Rhamnose  (cytosol)

Subsystem: Nucleotide sugar metabolism